One subsystem of Path2Models BMID000000141322, a genome-scale metabolic model of Rickettsia australis (strain Cutlack): 10 reactions and 9 genes.
The model assigns no subsystems; reactions are grouped by the KEGG pathway of their KEGG reaction, so a group may be only a fragment of its pathway. Arrows are two-way because the pipeline did not curate directions.

reaction | equation | compartment | EC | gene rule | PMID
R05146 | (KDO)2-(lauroyl)-lipid IVA + holo-[acyl-carrier protein] <=> a dodecanoyl-[acp] + (KDO)2-lipid IVA | intracellular | 2.3.1.- | MC5_02290 | -
CMP-3-deoxy-D-manno-oct-2-ulosonate:(KDO)-lipid IVA 3-deoxy-D-manno-oct-2-ulosonate transferase | H(+) + CMP + (KDO)2-lipid IVA <=> (KDO)-lipid IVA + CMP-3-deoxy-D-manno-octulosonate | intracellular | 2.4.99.13 | MC5_00835 | -
CTP:3-deoxy-D-manno-octulosonate cytidylyltransferase | H(+) + diphosphate(3-) + CMP-3-deoxy-D-manno-octulosonate <=> CTP(3-) + 3-deoxy-D-manno-octulosonate | intracellular | 2.7.7.38 | MC5_05225 | -
CMP-3-deoxy-D-manno-oct-2-ulosonate:lipid IVA 3-deoxy-D-manno-oct-2-ulosonate transferase | H(+) + (KDO)-lipid IVA + CMP <=> lipid IVA(4-) + CMP-3-deoxy-D-manno-octulosonate | intracellular | 2.4.99.12 | MC5_00835 | -
ATP:2,3,2',3'-tetrakis(3-hydroxytetradecanoyl)-D-glucosaminyl-beta-D-1,6-glucosaminyl-alpha-phosphate 4-O'-phosphotransferase | H(+) + lipid IVA(4-) + ADP <=> lipid A disaccharide + ATP | intracellular | 2.7.1.130 | MC5_02285 | -
UDP-2,3-bis(3-hydroxytetradecanoyl)glucosamine:2,3-bis-(3-hydroxytetradecanoyl)-alpha-D-glucosaminyl-1-phosphate 2,3-bis(3-hydroxytetradecanoyl)-glucosaminyltransferase | H(+) + lipid A disaccharide + UDP <=> UDP-2,3-bis(3-hydroxytetradecanoyl)-D-glucosamine(2-) + lipid X(2-) | intracellular | 2.4.1.182 | MC5_05715 | -
(3R)-3-hydroxymyristoyl-[acyl-carrier protein]:UDP-3-O-[(3R)-3-hydroxymyristoyl]-alpha-D-glucosamine N-acetyltransferase | UDP-2,3-bis(3-hydroxytetradecanoyl)-D-glucosamine(2-) + holo-[acyl-carrier protein] <=> (3R)-3-Hydroxytetradecanoyl-[acyl-carrier protein] + UDP-3-O-[(3R)-3-hydroxytetradecanoyl]-D-glucosamine(1-) | intracellular | 2.3.1.191 | MC5_00885 | -
(R)-3-Hydroxytetradecanoly-[acyl-carrier-protein]:UDP-N-acetyl-glucosamine 3-O-(3-hydroxytetradecanoyl)transferase | UDP-3-O-[(3R)-3-hydroxytetradecanoyl]-N-acetyl-alpha-D-glucosamine + holo-[acyl-carrier protein] <=> (3R)-3-Hydroxytetradecanoyl-[acyl-carrier protein] + UDP-N-acetyl-alpha-D-glucosamine(2-) | intracellular | 2.3.1.129 | MC5_00895 | -
UDP-3-O-[(3R)-3-hydroxymyristoyl]-N-acetylglucosamine amidohydrolase | H2O + UDP-3-O-[(3R)-3-hydroxytetradecanoyl]-N-acetyl-alpha-D-glucosamine <=> UDP-3-O-[(3R)-3-hydroxytetradecanoyl]-D-glucosamine(1-) + acetate | intracellular | 3.5.1.108 | MC5_06240 | -
phosphoenolpyruvate:D-arabinose-5-phosphate C-(1-carboxyvinyl)transferase (phosphate-hydrolysing, 2-carboxy-2-oxoethyl-forming) | D-arabinose 5-phosphate + H2O + phosphoenolpyruvate <=> 8-phosphonato-3-deoxy-D-manno-oct-2-ulosonate(3-) + phosphate | intracellular | 2.5.1.55, 4.1.2.16 | MC5_00670 | -

Genes: MC5_05225, MC5_02285, MC5_05715, MC5_02290, MC5_00835, MC5_00670, MC5_00885, MC5_06240, MC5_00895

Subsystem: Lipopolysaccharide biosynthesis